biomass (sysbiolux/ISB705MetabolicNetworkModeling): Transport, extracellular (part 6 of 7)
Organism: Homo sapiens
1148 reactions and 235 genes.

769. Resistance-Nodulation-Cell Division (Rnd) Tcdb:2.A.60.1.14
   Hydrogen carbonate [cytosol] + Sulfochenodeoxycholate [extracellular space] + Glutathionyl-Leuc4 [cytosol] -> Hydrogen carbonate [extracellular space] + Sulfochenodeoxycholate [cytosol] + Glutathionyl-Leuc4 [extracellular space]
   Genes: SLCO1A2

770. Resistance-Nodulation-Cell Division (Rnd) Tcdb:2.A.60.1.14
   Hydrogen carbonate [cytosol] + Sulfochenodeoxycholate [extracellular space] + "1-(S-Glutathionyl)-2,4-Dinitrobenzene" [cytosol] -> Hydrogen carbonate [extracellular space] + Sulfochenodeoxycholate [cytosol] + "1-(S-Glutathionyl)-2,4-Dinitrobenzene" [extracellular space]
   Genes: SLCO1A2

771. Resistance-Nodulation-Cell Division (Rnd) Tcdb:2.A.60.1.14
   Hydrogen carbonate [cytosol] + Sulfochenodeoxycholate [extracellular space] + S-Glutathionyl-Ethacrynic-Acid [cytosol] -> Hydrogen carbonate [extracellular space] + Sulfochenodeoxycholate [cytosol] + S-Glutathionyl-Ethacrynic-Acid [extracellular space]
   Genes: SLCO1A2

772. Resistance-Nodulation-Cell Division (Rnd) Tcdb:2.A.60.1.14
   Hydrogen carbonate [cytosol] + Glutathionyl-Leuc4 [cytosol] + Bilirubin [extracellular space] -> Hydrogen carbonate [extracellular space] + Bilirubin [cytosol] + Glutathionyl-Leuc4 [extracellular space]
   Genes: SLCO1A2

773. Resistance-Nodulation-Cell Division (Rnd) Tcdb:2.A.60.1.14
   Hydrogen carbonate [cytosol] + "1-(S-Glutathionyl)-2,4-Dinitrobenzene" [cytosol] + Bilirubin [extracellular space] -> Hydrogen carbonate [extracellular space] + Bilirubin [cytosol] + "1-(S-Glutathionyl)-2,4-Dinitrobenzene" [extracellular space]
   Genes: SLCO1A2

774. Resistance-Nodulation-Cell Division (Rnd) Tcdb:2.A.60.1.14
   Hydrogen carbonate [cytosol] + S-Glutathionyl-Ethacrynic-Acid [cytosol] + Bilirubin [extracellular space] -> Hydrogen carbonate [extracellular space] + Bilirubin [cytosol] + S-Glutathionyl-Ethacrynic-Acid [extracellular space]
   Genes: SLCO1A2

775. Resistance-Nodulation-Cell Division (Rnd) Tcdb:2.A.60.1.14
   Hydrogen carbonate [cytosol] + Thyroxine [extracellular space] + Glutathionyl-Leuc4 [cytosol] -> Hydrogen carbonate [extracellular space] + Thyroxine [cytosol] + Glutathionyl-Leuc4 [extracellular space]
   Genes: SLCO1A2

776. T4 Transport via Facilitated Diffusion
   Thyroxine [extracellular space] <-> Thyroxine [cytosol]
   Genes: SLC16A2

777. Resistance-Nodulation-Cell Division (Rnd) Tcdb:2.A.60.1.14
   Hydrogen carbonate [cytosol] + Thyroxine [extracellular space] + "1-(S-Glutathionyl)-2,4-Dinitrobenzene" [cytosol] -> Hydrogen carbonate [extracellular space] + Thyroxine [cytosol] + "1-(S-Glutathionyl)-2,4-Dinitrobenzene" [extracellular space]
   Genes: SLCO1A2

778. Resistance-Nodulation-Cell Division (Rnd) Tcdb:2.A.60.1.14
   Hydrogen carbonate [cytosol] + Thyroxine [extracellular space] + S-Glutathionyl-Ethacrynic-Acid [cytosol] -> Hydrogen carbonate [extracellular space] + Thyroxine [cytosol] + S-Glutathionyl-Ethacrynic-Acid [extracellular space]
   Genes: SLCO1A2

779. Resistance-Nodulation-Cell Division (Rnd) Tcdb:2.A.60.1.14
   Hydrogen carbonate [cytosol] + Liothyronine [extracellular space] + Glutathionyl-Leuc4 [cytosol] -> Hydrogen carbonate [extracellular space] + Liothyronine [cytosol] + Glutathionyl-Leuc4 [extracellular space]
   Genes: SLCO1A2

780. T3 Transport via Facilitated Diffusion
   Liothyronine [extracellular space] <-> Liothyronine [cytosol]
   Genes: SLC16A2

781. Resistance-Nodulation-Cell Division (Rnd) Tcdb:2.A.60.1.14
   Hydrogen carbonate [cytosol] + Liothyronine [extracellular space] + "1-(S-Glutathionyl)-2,4-Dinitrobenzene" [cytosol] -> Hydrogen carbonate [extracellular space] + Liothyronine [cytosol] + "1-(S-Glutathionyl)-2,4-Dinitrobenzene" [extracellular space]
   Genes: SLCO1A2

782. Resistance-Nodulation-Cell Division (Rnd) Tcdb:2.A.60.1.14
   Hydrogen carbonate [cytosol] + Liothyronine [extracellular space] + S-Glutathionyl-Ethacrynic-Acid [cytosol] -> Hydrogen carbonate [extracellular space] + Liothyronine [cytosol] + S-Glutathionyl-Ethacrynic-Acid [extracellular space]
   Genes: SLCO1A2

783. Resistance-Nodulation-Cell Division (Rnd) Tcdb:2.A.60.1.14
   Hydrogen carbonate [cytosol] + Glutathionyl-Leuc4 [cytosol] + Reverse-triiodthyronine [extracellular space] -> Hydrogen carbonate [extracellular space] + Glutathionyl-Leuc4 [extracellular space] + Reverse-triiodthyronine [cytosol]
   Genes: SLCO1A2

784. Resistance-Nodulation-Cell Division (Rnd) Tcdb:2.A.60.1.14
   Hydrogen carbonate [cytosol] + "1-(S-Glutathionyl)-2,4-Dinitrobenzene" [cytosol] + Reverse-triiodthyronine [extracellular space] -> Hydrogen carbonate [extracellular space] + "1-(S-Glutathionyl)-2,4-Dinitrobenzene" [extracellular space] + Reverse-triiodthyronine [cytosol]
   Genes: SLCO1A2

785. Resistance-Nodulation-Cell Division (Rnd) Tcdb:2.A.60.1.14
   Hydrogen carbonate [cytosol] + S-Glutathionyl-Ethacrynic-Acid [cytosol] + Reverse-triiodthyronine [extracellular space] -> Hydrogen carbonate [extracellular space] + S-Glutathionyl-Ethacrynic-Acid [extracellular space] + Reverse-triiodthyronine [cytosol]
   Genes: SLCO1A2

786. Resistance-Nodulation-Cell Division (Rnd) Tcdb:2.A.60.1.14
   Hydrogen carbonate [cytosol] + Prostaglandin E2 [extracellular space] + Glutathionyl-Leuc4 [cytosol] -> Hydrogen carbonate [extracellular space] + Prostaglandin E2 [cytosol] + Glutathionyl-Leuc4 [extracellular space]
   Genes: SLCO1A2

787. Prostaglandin Uniport
   Prostaglandin E2 [extracellular space] <-> Prostaglandin E2 [cytosol]
   Genes: SLC22A2 or SLC22A2 or SLC22A1

788. Resistance-Nodulation-Cell Division (Rnd) Tcdb:2.A.60.1.14
   Hydrogen carbonate [cytosol] + Prostaglandin E2 [extracellular space] + "1-(S-Glutathionyl)-2,4-Dinitrobenzene" [cytosol] -> Hydrogen carbonate [extracellular space] + Prostaglandin E2 [cytosol] + "1-(S-Glutathionyl)-2,4-Dinitrobenzene" [extracellular space]
   Genes: SLCO1A2

789. Resistance-Nodulation-Cell Division (Rnd) Tcdb:2.A.60.1.14
   Hydrogen carbonate [cytosol] + Prostaglandin E2 [extracellular space] + S-Glutathionyl-Ethacrynic-Acid [cytosol] -> Hydrogen carbonate [extracellular space] + Prostaglandin E2 [cytosol] + S-Glutathionyl-Ethacrynic-Acid [extracellular space]
   Genes: SLCO1A2

790. Sulfate Transport via Oxalate Antiport (2:1)
   Oxalic acid [cytosol] + 2 Sulfate [extracellular space] -> Oxalic acid [extracellular space] + 2 Sulfate [cytosol]
   Genes: SLC26A6 or SLC26A6 or SLC26A6

791. Sulfate Transport via Sodium Symport
   2 Sodium [extracellular space] + Sulfate [extracellular space] <-> 2 Sodium [cytosol] + Sulfate [cytosol]
   Genes: SLC13A4

792. Transport of Quinolinic Acid
   Sulfate [cytosol] + Quinolinic acid [extracellular space] <-> Quinolinic acid [cytosol] + Sulfate [extracellular space]
   Genes: SLC22A6

793. Resistance-Nodulation-Cell Division (Rnd) Tcdb:2.A.60.1.5
   Hydrogen carbonate [cytosol] + "1-(S-Glutathionyl)-2,4-Dinitrobenzene" [cytosol] + Prostaglandin A2 [extracellular space] -> Hydrogen carbonate [extracellular space] + "1-(S-Glutathionyl)-2,4-Dinitrobenzene" [extracellular space] + Prostaglandin A2 [cytosol]
   Genes: SLCO1B1

794. Acetylcholine Secretion via Secretory Vesicle (ATP Driven)
   H2O [cytosol] + ATP [cytosol] + Acetylcholine [cytosol] -> Hydrogen Ion [cytosol] + ADP [cytosol] + Acetylcholine [extracellular space] + Phosphate [cytosol]
   Genes: SLC18A3

795. Seratonin Reversible Transport in via Sodium Symport/Potassium Antiport (1:2)
   2 Sodium [extracellular space] + 2 Potassium [cytosol] + Serotonin [extracellular space] <-> Serotonin [cytosol] + 2 Sodium [cytosol] + 2 Potassium [extracellular space]
   Genes: SLC6A4

796. H+/K+ Gastric/Non-Gastric P-ATPase And ABC ATPase, EC 3.6.3.10, 3.6.3.12
   H2O [cytosol] + ATP [cytosol] + Potassium [extracellular space] -> Hydrogen Ion [extracellular space] + ADP [cytosol] + Phosphate [cytosol] + Potassium [cytosol]
   Genes: ATP4A and ATP4B

797. Na+/Ca2+-K+ Antiport
   4 Sodium [cytosol] + Potassium [extracellular space] + Calcium [extracellular space] <-> 4 Sodium [extracellular space] + Potassium [cytosol] + Calcium [cytosol]
   Genes: SLC24A4 or SLC24A3 or SLC24A1 or SLC24A4 or SLC24A2 or SLC24A4

798. Ca ATPase, EC 3.6.3.6
   H2O [cytosol] + ATP [cytosol] + Calcium [cytosol] -> Hydrogen Ion [extracellular space] + ADP [cytosol] + Phosphate [cytosol] + Calcium [extracellular space]
   Genes: ATP2B3 or ATP2B2 or ATP2B1 or ATP2B4

799. "Calcium / Sodium Antiporter (1:3), Reversible"
   3 Sodium [extracellular space] + Calcium [cytosol] <-> 3 Sodium [cytosol] + Calcium [extracellular space]
   Genes: SLC8A3 or SLC8A3 or SLC8A3 or SLC8A1 or SLC8A3 or SLC8A3 or SLC8A2 or SLC8A3

800. Calcium (Ca+2) Transport via Diffusion (Extracellular to Cytosol), EC 3.6.3.8
   Calcium [extracellular space] <-> Calcium [cytosol]

801. Transport of Potassium
   Potassium [cytosol] -> Potassium [extracellular space]
   Genes: (KCNJ8 and ABCC8) or (KCNJ8 and ABCC9) or (KCNJ11 and ABCC8) or (KCNJ11 and ABCC9)

802. Na+/K+ Exchanging ATPase, EC 3.6.3.9
   H2O [cytosol] + Sodium [cytosol] + ATP [cytosol] + Potassium [extracellular space] -> Hydrogen Ion [cytosol] + Sodium [extracellular space] + ADP [cytosol] + Phosphate [cytosol] + Potassium [cytosol]
   Genes: (ATP1B1 and ATP1A3) or (ATP1A2 and ATP1B4) or (ATP1B3 and ATP1A1) or (ATP1B1 and ATP1A4) or (ATP1B2 and ATP1A3) or (ATP1B2 and ATP1A1) or (ATP1B2 and ATP1A2) or (ATP1B1 and ATP1A1) or (ATP1B4 and ATP1A1) or (ATP1A4 and ATP1B4) or (ATP1B1 and ATP1A2)

803. "Transport of Norepinephrine via Sodium Symport (1:2), Reversible"
   2 Sodium [extracellular space] + Norepinephrine [extracellular space] <-> Norepinephrine [cytosol] + 2 Sodium [cytosol]
   Genes: SLC6A2 or SLC6A3

804. Transport of Norepinephrine via Uniport
   Norepinephrine [extracellular space] <-> Norepinephrine [cytosol]
   Genes: SLC22A3 or SLC22A2 or SLC22A2 or SLC22A1

805. Secretion of Noradrenaline via Secretory Vesicle (ATP Driven), EC 2.7.7.18
   H2O [cytosol] + Norepinephrine [cytosol] + ATP [cytosol] -> Hydrogen Ion [cytosol] + ADP [cytosol] + Phosphate [cytosol] + Norepinephrine [extracellular space]
   Genes: SLC18A1 or SLC18A2

806. Histamine Uniport
   Histamine [extracellular space] <-> Histamine [cytosol]
   Genes: SLC22A3 or SLC22A2 or SLC22A2 or SLC22A5

807. Histamine Secretion via Secretory Vesicle (ATP Driven), EC 2.7.1.1
   H2O [cytosol] + ATP [cytosol] + Histamine [cytosol] -> Hydrogen Ion [cytosol] + ADP [cytosol] + Phosphate [cytosol] + Histamine [extracellular space]
   Genes: SLC18A1 or SLC18A2

808. Transport of Leukotriene E4
   Leukotriene E4 [extracellular space] <-> Leukotriene E4 [cytosol]
   Genes: SLC22A10

809. Uridine Faciliated Transport in Cytosol
   Uridine [extracellular space] <-> Uridine [cytosol]
   Genes: SLC29A2 or SLC29A1

810. Transport of Inosine (Diffusion)
   Inosine [extracellular space] <-> Inosine [cytosol]
   Genes: SLC29A2 or SLC29A1

811. "Transport of 6-Oxo-Prostaglandin F1Alpha, Lactate Antiport"
   L-Lactic acid [extracellular space] + 6-Keto-prostaglandin F1a [cytosol] <-> L-Lactic acid [cytosol] + 6-Keto-prostaglandin F1a [extracellular space]

812. HMR_0155
   Butyric acid [extracellular space] <-> Butyric acid [cytosol]
   Genes: SLC27A6 or FABP3 or SLC27A1 or CD36 or SLC27A3 or FABP2 or FABP1 or FABP7 or FABP5 or SLC27A4 or FABP6 or FABP4 or FABP12 or FABP9

813. Cation Diffusion Facilitator (Cdf) Tcdb:2.A.4.2.3
   Zinc (II) ion [cytosol] -> Zinc (II) ion [extracellular space]
   Genes: SLC30A1

814. Y+Lat2 Utilized Transport
   Sodium [extracellular space] + Citrulline [cytosol] + L-Proline [extracellular space] -> Sodium [cytosol] + L-Proline [cytosol] + Citrulline [extracellular space]
   Genes: SLC7A6

815. Y+Lat2 Utilized Transport
   Sodium [extracellular space] + L-Lysine [cytosol] + L-Phenylalanine [extracellular space] -> Sodium [cytosol] + L-Lysine [extracellular space] + L-Phenylalanine [cytosol]
   Genes: SLC7A6

816. Y+Lat2 Utilized Transport
   Sodium [extracellular space] + L-Arginine [cytosol] + L-Phenylalanine [extracellular space] -> Sodium [cytosol] + L-Arginine [extracellular space] + L-Phenylalanine [cytosol]
   Genes: SLC7A6

817. Y+Lat2 Utilized Transport
   Sodium [extracellular space] + Ornithine [cytosol] + L-Phenylalanine [extracellular space] -> Sodium [cytosol] + Ornithine [extracellular space] + L-Phenylalanine [cytosol]
   Genes: SLC7A6

818. Y+Lat2 Utilized Transport
   Sodium [extracellular space] + Citrulline [cytosol] + L-Phenylalanine [extracellular space] -> Sodium [cytosol] + L-Phenylalanine [cytosol] + Citrulline [extracellular space]
   Genes: SLC7A6

819. Y+Lat2 Utilized Transport
   Sodium [extracellular space] + L-Cysteine [extracellular space] + L-Lysine [cytosol] -> Sodium [cytosol] + L-Cysteine [cytosol] + L-Lysine [extracellular space]
   Genes: SLC7A6

820. Y+Lat2 Utilized Transport
   Sodium [extracellular space] + L-Asparagine [extracellular space] + L-Lysine [cytosol] -> Sodium [cytosol] + L-Asparagine [cytosol] + L-Lysine [extracellular space]
   Genes: SLC7A6

821. Y+Lat2 Utilized Transport
   Sodium [extracellular space] + Glycine [extracellular space] + Ornithine [cytosol] -> Sodium [cytosol] + Glycine [cytosol] + Ornithine [extracellular space]
   Genes: SLC7A6

822. Y+Lat2 Utilized Transport
   Sodium [extracellular space] + L-Alanine [extracellular space] + Ornithine [cytosol] -> Sodium [cytosol] + L-Alanine [cytosol] + Ornithine [extracellular space]
   Genes: SLC7A6

823. Y+Lat2 Utilized Transport
   Sodium [extracellular space] + L-Glutamine [extracellular space] + Ornithine [cytosol] -> Sodium [cytosol] + L-Glutamine [cytosol] + Ornithine [extracellular space]
   Genes: SLC7A6

824. Y+Lat2 Utilized Transport
   Sodium [extracellular space] + Ornithine [cytosol] + L-Methionine [extracellular space] -> Sodium [cytosol] + L-Methionine [cytosol] + Ornithine [extracellular space]
   Genes: SLC7A6

825. Y+Lat2 Utilized Transport
   Sodium [extracellular space] + L-Cysteine [extracellular space] + Ornithine [cytosol] -> Sodium [cytosol] + L-Cysteine [cytosol] + Ornithine [extracellular space]
   Genes: SLC7A6

826. Y+Lat2 Utilized Transport
   Sodium [extracellular space] + L-Asparagine [extracellular space] + Ornithine [cytosol] -> Sodium [cytosol] + L-Asparagine [cytosol] + Ornithine [extracellular space]
   Genes: SLC7A6

827. Y+Lat2 Utilized Transport
   Sodium [extracellular space] + Ornithine [cytosol] + L-Homoserine [extracellular space] -> Sodium [cytosol] + L-Homoserine [cytosol] + Ornithine [extracellular space]
   Genes: SLC7A6

828. Y+Lat2 Utilized Transport
   Sodium [extracellular space] + Citrulline [cytosol] + L-Isoleucine [extracellular space] -> Sodium [cytosol] + L-Isoleucine [cytosol] + Citrulline [extracellular space]
   Genes: SLC7A6

829. Y+Lat2 Utilized Transport
   Sodium [extracellular space] + Citrulline [cytosol] + L-Methionine [extracellular space] -> Sodium [cytosol] + L-Methionine [cytosol] + Citrulline [extracellular space]
   Genes: SLC7A6

830. Y+Lat2 Utilized Transport
   Sodium [extracellular space] + L-Cysteine [extracellular space] + L-Arginine [cytosol] -> Sodium [cytosol] + L-Cysteine [cytosol] + L-Arginine [extracellular space]
   Genes: SLC7A6

831. Y+Lat2 Utilized Transport
   Sodium [extracellular space] + L-Asparagine [extracellular space] + L-Arginine [cytosol] -> Sodium [cytosol] + L-Asparagine [cytosol] + L-Arginine [extracellular space]
   Genes: SLC7A6

832. Y+Lat2 Utilized Transport
   Sodium [extracellular space] + L-Arginine [cytosol] + L-Homoserine [extracellular space] -> Sodium [cytosol] + L-Arginine [extracellular space] + L-Homoserine [cytosol]
   Genes: SLC7A6

833. Diffusion of Putriscine into the Endothelial Cells
   Putrescine [extracellular space] <-> Putrescine [cytosol]

834. Y+Lat2 Utilized Transport
   Sodium [extracellular space] + Citrulline [cytosol] + L-Homoserine [extracellular space] -> Sodium [cytosol] + L-Homoserine [cytosol] + Citrulline [extracellular space]
   Genes: SLC7A6

835. Major Facilitator (Mfs) Tcdb:2.A.18.6.3
   Sodium [extracellular space] + L-Glutamic acid [extracellular space] -> L-Glutamic acid [cytosol] + Sodium [cytosol]
   Genes: SLC38A3

836. Transport of Inositol via Sodium Symport
   Sodium [extracellular space] + myo-Inositol [extracellular space] <-> Sodium [cytosol] + myo-Inositol [cytosol]
   Genes: SLC5A3

837. Inositol Transport via Sodium Symport
   2 Sodium [extracellular space] + myo-Inositol [extracellular space] <-> 2 Sodium [cytosol] + myo-Inositol [cytosol]
   Genes: SLC5A11

838. Y+Lat2 Utilized Transport
   Sodium [extracellular space] + Glycine [extracellular space] + Citrulline [cytosol] -> Sodium [cytosol] + Glycine [cytosol] + Citrulline [extracellular space]
   Genes: SLC7A6

839. Y+Lat2 Utilized Transport
   Sodium [extracellular space] + L-Glutamine [extracellular space] + Citrulline [cytosol] -> Sodium [cytosol] + L-Glutamine [cytosol] + Citrulline [extracellular space]
   Genes: SLC7A6

840. "Transport of L-Glutamine via Sodium Symport, Reversible"
   Sodium [extracellular space] + L-Glutamine [extracellular space] -> Sodium [cytosol] + L-Glutamine [cytosol]
   Genes: SLC38A1 or SLC6A14 or SLC38A2 or SLC38A4 or (SLC6A19 and CLTRN) or (SLC6A19 and ACE2)

841. Y+Lat2 Utilized Transport
   Sodium [extracellular space] + L-Cysteine [extracellular space] + Citrulline [cytosol] -> Sodium [cytosol] + L-Cysteine [cytosol] + Citrulline [extracellular space]
   Genes: SLC7A6

842. Y+Lat2 Utilized Transport
   Sodium [extracellular space] + L-Asparagine [extracellular space] + Citrulline [cytosol] -> Sodium [cytosol] + L-Asparagine [cytosol] + Citrulline [extracellular space]
   Genes: SLC7A6

843. Y+Lat2 Utilized Transport
   Sodium [extracellular space] + L-Alanine [extracellular space] + Citrulline [cytosol] -> Sodium [cytosol] + L-Alanine [cytosol] + Citrulline [extracellular space]
   Genes: SLC7A6

844. Adenosine Transport (Na/Adn Symport)
   Sodium [extracellular space] + Adenosine [extracellular space] -> Sodium [cytosol] + Adenosine [cytosol]
   Genes: SLC28A1 or SLC28A1 or SLC28A3 or SLC28A2

845. Fatty Acid Transport via Diffusion
   Arachidic acid [extracellular space] <-> Arachidic acid [cytosol]

846. L-Ascorbate Transport via Facilitated Diffusion
   Ascorbic acid [extracellular space] <-> Ascorbic acid [cytosol]

847. L-Ascorbate Transport via Proton Symport
   Sodium [extracellular space] + Ascorbic acid [extracellular space] <-> Sodium [cytosol] + Ascorbic acid [cytosol]
   Genes: SLC23A2 or SLC23A1 or SLC23A2 or SLC23A1

848. Biotin Transport via Sodium Symport
   H2O [cytosol] + Sodium [extracellular space] + ATP [cytosol] + Biotin [extracellular space] -> Hydrogen Ion [cytosol] + Sodium [cytosol] + ADP [cytosol] + Phosphate [cytosol] + Biotin [cytosol]
   Genes: SLC5A6

849. Cholate Transport via Sodium Symport
   2 Sodium [extracellular space] + Cholic acid [extracellular space] -> 2 Sodium [cytosol] + Cholic acid [cytosol]
   Genes: SLC10A1 or SLC10A2

850. Choline Uniport
   Choline [extracellular space] <-> Choline [cytosol]
   Genes: SLC22A2 or SLC22A5 or SLC22A2

851. Transporter of Carbon Monoxide via Diffusion
   Carbon monoxide [cytosol] <-> Carbon monoxide [extracellular space]

852. L-Carnitine Reversible Transport
   L-Carnitine [extracellular space] <-> L-Carnitine [cytosol]
   Genes: SLC22A5

853. L-Carnitine Inward Transport by Na+ Symport
   Sodium [extracellular space] + L-Carnitine [extracellular space] -> Sodium [cytosol] + L-Carnitine [cytosol]
   Genes: SLC22A5

854. Cytosine Transport via Faciliated Diffusion
   Cytosine [extracellular space] <-> Cytosine [cytosol]
   Genes: SLC29A2

855. "Chondroitin Sulfate A Transport, Golgi to Extracellular"
   Chondroitin Sulfate A (GalNac4S-Glca) Proteoglycan [Golgi apparatus] -> Chondroitin Sulfate A (GalNac4S-Glca) Proteoglycan [extracellular space]

856. "Chondroitin Sulfate D Transport, Golgi to Extracellular"
   Chondroitin Sulfate D (GlcNac6S-Glca2S) Proteoglycan [Golgi apparatus] -> Chondroitin Sulfate D (GlcNac6S-Glca2S) Proteoglycan [extracellular space]

857. Cytidine Transport in via Sodium Symport
   Sodium [extracellular space] + Cytidine [extracellular space] -> Sodium [cytosol] + Cytidine [cytosol]
   Genes: SLC28A1 or SLC28A1 or SLC28A3

858. Deoxyadenosine Transport via Diffusion
   Deoxyadenosine [extracellular space] <-> Deoxyadenosine [cytosol]
   Genes: SLC29A2

859. Diacylglycerol Transport
   Diglyceride [extracellular space] <-> Diglyceride [cytosol]

860. Deoxycytidine Transport via Diffusion
   Deoxycytidine [extracellular space] <-> Deoxycytidine [cytosol]
   Genes: SLC29A2

861. Deoyguanosine Transport via Diffusion
   Deoxyguanosine [extracellular space] <-> Deoxyguanosine [cytosol]
   Genes: SLC29A2

862. Dehydroascorbate Transport (Uniport)
   Dehydroascorbic acid [extracellular space] <-> Dehydroascorbic acid [cytosol]
   Genes: SLC2A3 or SLC2A1 or SLC2A4

863. Deoxyinosine Transport via Diffusion
   Deoxyinosine [extracellular space] <-> Deoxyinosine [cytosol]
   Genes: SLC29A2

864. Transport of Dopamine 3-0-Sulfate (Diffusion)
   Dopamine 3-O-sulfate [cytosol] -> Dopamine 3-O-sulfate [extracellular space]

865. Transport of Deoxyuridine via Diffusion
   Deoxyuridine [extracellular space] <-> Deoxyuridine [cytosol]
   Genes: SLC29A2

866. Transport of Estradiol
   Estradiol [extracellular space] <-> Estradiol [cytosol]

867. Transport of Estrone-3-Sulfate via Sodium Symport
   2 Sodium [extracellular space] + Estrone sulfate [extracellular space] -> 2 Sodium [cytosol] + Estrone sulfate [cytosol]
   Genes: SLC10A1

868. Fatty Acid Electroneutral Transport
   Sodium [cytosol] + Oleic acid [cytosol] <-> Sodium [extracellular space] + Oleic acid [extracellular space]
   Genes: SLC27A1 or SLC27A1

869. Uptake of Octadecenoate
   ATP [cytosol] + CoA [cytosol] + Oleic acid [extracellular space] -> Pyrophosphate [cytosol] + AMP [cytosol] + Oleoyl-CoA [cytosol]
   Genes: SLC27A4

870. Fatty Acid Electroneutral Transport
   Sodium [cytosol] + Stearic acid [cytosol] <-> Sodium [extracellular space] + Stearic acid [extracellular space]
   Genes: SLC27A1 or SLC27A1

871. Transport of Iron (Fe2+)
   Fe2+ [extracellular space] -> Fe2+ [cytosol]

872. Transport of D-Fructose via Uniport
   D-Fructose [extracellular space] <-> D-Fructose [cytosol]
   Genes: SLC2A8 or SLC2A2 or SLC2A7 or SLC2A5 or SLC2A11

873. D-Fructose Transport via Sodium Symport
   Sodium [extracellular space] + D-Fructose [extracellular space] <-> Sodium [cytosol] + D-Fructose [cytosol]
   Genes: SLC5A10 or SLC5A9

874. Blood Group Intracellular Transport
   "Iv3-A-Neu5Ac,Iii4-A-Fuc-Lc4Cer" [extracellular space] <-> "Iv3-A-Neu5Ac,Iii4-A-Fuc-Lc4Cer" [cytosol]

875. Blood Group Intracellular Transport
   (Gal)3 (Glc)1 (GlcNac)1 (LFuc)2 (Cer)1 [extracellular space] <-> (Gal)3 (Glc)1 (GlcNac)1 (LFuc)2 (Cer)1 [cytosol]

876. Blood Group Intracellular Transport
   (Gal)6 (Glc)1 (GlcNac)3 (LFuc)2 (Cer)1 [extracellular space] <-> (Gal)6 (Glc)1 (GlcNac)3 (LFuc)2 (Cer)1 [cytosol]

877. Glucosamine Transport (Uniport)
   Glucosamine [extracellular space] <-> Glucosamine [cytosol]
   Genes: SLC2A1 or SLC2A4 or SLC2A2

878. Globoside Transport
   Tetrahexosylceramide (d18:1/12:0) [cytosol] <-> Tetrahexosylceramide (d18:1/12:0) [extracellular space]

879. Glycocholate Transport via Sodium Symport
   2 Sodium [extracellular space] + Glycocholic acid [extracellular space] -> 2 Sodium [cytosol] + Glycocholic acid [cytosol]
   Genes: SLC10A1 or SLC10A2

880. Glucose Transport via Membrane Vesicle
   D-Glucose [endoplasmic reticulum] -> D-Glucose [extracellular space]

881. Transport of D-Glucose from Extracellular Space to Cytosol of Mucosal Cells in Small Intestine
   H2O [cytosol] + 2 Sodium [extracellular space] + ATP [cytosol] + D-Glucose [extracellular space] -> Hydrogen Ion [cytosol] + 2 Sodium [cytosol] + ADP [cytosol] + Phosphate [cytosol] + D-Glucose [cytosol]
   Genes: SLC5A1

882. HMR_8884
   2 Sodium [extracellular space] + D-Glucose [extracellular space] -> 2 Sodium [cytosol] + D-Glucose [cytosol]
   Genes: SLC5A1

883. Transport of Gq1Balpha
   Gq1Balpha [cytosol] <-> Gq1Balpha [extracellular space]

884. Guanosine Transport in via Sodium Symport
   Sodium [extracellular space] + Guanosine [extracellular space] -> Sodium [cytosol] + Guanosine [cytosol]
   Genes: SLC28A2 or SLC28A3

885. "Heparan Sulfate Transport, Golgi to Extracellular"
   Heparan Sulfate Proteoglycan [Golgi apparatus] -> Heparan Sulfate Proteoglycan [extracellular space]

886. Transport of Inosine via Sodium Symport
   Sodium [extracellular space] + Inosine [extracellular space] -> Sodium [cytosol] + Inosine [cytosol]
   Genes: SLC28A2 or SLC28A3

887. "Keratan Sulfate Ii (Core2) Transport, Golgi to Extracellular"
   Keratan Sulfate Ii (Core 2-Linked) [Golgi apparatus] -> Keratan Sulfate Ii (Core 2-Linked) [extracellular space]

888. Lactose Transport from Golgi to Extracellular (Via Vesicle)
   Alpha-Lactose [Golgi apparatus] -> Alpha-Lactose [extracellular space]

889. Transport of Leukotriene B4
   Leukotriene B4 [extracellular space] <-> Leukotriene B4 [cytosol]
   Genes: SLC22A10

890. Transport of Leukotriene D4
   Leukotriene D4 [extracellular space] <-> Leukotriene D4 [cytosol]

891. Fatty Acid Transport via Diffusion
   Tetracosanoic acid [extracellular space] <-> Tetracosanoic acid [cytosol]
   Genes: SLC27A2

892. Fatty Acid Transport via Diffusion
   Linoelaidic Acid (All Trans C18:2) [extracellular space] <-> Linoelaidic Acid (All Trans C18:2) [cytosol]

893. Fatty Acid Transport via Diffusion
   Alpha-Linolenic acid [extracellular space] <-> Alpha-Linolenic acid [cytosol]
   Genes: SLC27A5

894. Monoacylglycerol 2 Transport
   Monoacylglycerol 2 [extracellular space] <-> Monoacylglycerol 2 [cytosol]

895. Maltose Transport (Uniport)
   D-Maltose [extracellular space] <-> D-Maltose [cytosol]
   Genes: SLC2A3

896. Mannose Transport (Uniport)
   D-Mannose [extracellular space] <-> D-Mannose [cytosol]
   Genes: SLC2A1 or SLC2A3 or SLC2A2

897. D-Mannose Transport via Sodium Symport
   Sodium [extracellular space] + D-Mannose [extracellular space] <-> Sodium [cytosol] + D-Mannose [cytosol]
   Genes: SLC5A10 or SLC5A9

898. Transport of Nitric Oxide (Diffusion)
   Nitric oxide [extracellular space] <-> Nitric oxide [cytosol]

899. "Transport of peroxide Anion via Diffusion, Extracellular"
   Superoxide [cytosol] <-> Superoxide [extracellular space]

900. Transport of 9-O-Acetylated Gd3
   9-O-Acetylated Gd3 [cytosol] <-> 9-O-Acetylated Gd3 [extracellular space]

901. Phosphatidylethanolamine Transport
   Phosphatidylethanolamine [extracellular space] <-> Phosphatidylethanolamine [cytosol]

902. Pantothenate Sodium Symporter Ii
   H2O [cytosol] + Sodium [extracellular space] + ATP [cytosol] + Pantothenic acid [extracellular space] -> Hydrogen Ion [cytosol] + Sodium [cytosol] + ADP [cytosol] + Phosphate [cytosol] + Pantothenic acid [cytosol]
   Genes: SLC5A6

903. Active Transport
   Sodium [extracellular space] + Pantothenic acid [extracellular space] <-> Sodium [cytosol] + Pantothenic acid [cytosol]

904. Transport of Phosphatidylserine
   Phosphatidylserine [extracellular space] <-> Phosphatidylserine [cytosol]

905. Rtotal2 Transport
   R Total 2 Position [extracellular space] <-> R Total 2 Position [cytosol]

906. Fatty Acid Transport via Diffusion
   Stearidonic acid [extracellular space] <-> Stearidonic acid [cytosol]

907. Taurocholate Transport via Sodium Symport
   2 Sodium [extracellular space] + Taurocholic acid [extracellular space] -> 2 Sodium [cytosol] + Taurocholic acid [cytosol]
   Genes: SLC10A1 or SLC10A2

908. Thymidine Transport in via Sodium Symport
   Sodium [extracellular space] + Thymidine [extracellular space] -> Sodium [cytosol] + Thymidine [cytosol]
   Genes: SLC28A1 or SLC28A1 or SLC28A3

909. Thymd Transport
   Thymidine [extracellular space] -> Thymidine [cytosol]
   Genes: SLC29A2 or SLC29A1

910. Thymine Reversible Transport via Faciliated Diffusion
   Thymine [extracellular space] <-> Thymine [cytosol]
   Genes: SLC29A2

911. Testosterone Transport
   Testosterone [extracellular space] <-> Testosterone [cytosol]

912. Thromboxane A2 Transport
   Thromboxane A2 [extracellular space] <-> Thromboxane A2 [cytosol]

913. Uracil Transport via Faciliated Diffusion
   Uracil [extracellular space] <-> Uracil [cytosol]
   Genes: SLC29A2

914. Urate Export from Cytosol
   Uric acid [cytosol] -> Uric acid [extracellular space]

915. "Urea, Water Symport"
   H2O [extracellular space] + Urea [extracellular space] <-> H2O [cytosol] + Urea [cytosol]
   Genes: SLC5A1

916. Urea Transport via Facilitate Diffusion
   Urea [extracellular space] <-> Urea [cytosol]
   Genes: SLC5A1

917. Uridine Transport in via Sodium Symport
   Sodium [extracellular space] + Uridine [extracellular space] -> Sodium [cytosol] + Uridine [cytosol]
   Genes: SLC28A1 or SLC28A1 or SLC28A3 or SLC28A2

918. Cholesterol Ester Transporter
   Cholesterol Ester [extracellular space] <-> Cholesterol Ester [cytosol]

919. 24 Trihydroxy Cholesterol Transport
   "(24S)-7Alpha,24-Dihydroxycholesterol" [cytosol] <-> "(24S)-7Alpha,24-Dihydroxycholesterol" [extracellular space]

920. 27 Trihydroxy Cholesterol Transport
   "7-a,27-Dihydroxycholesterol" [cytosol] <-> "7-a,27-Dihydroxycholesterol" [extracellular space]

921. Xylitol Transport via Passive Diffusion
   D-Xylitol [extracellular space] <-> D-Xylitol [cytosol]

922. ATP-Binding Cassette (ABC) Tcdb:3.A.1.208.9
   ATP [endoplasmic reticulum] + Bilirubin diglucuronide [endoplasmic reticulum] + H2O [endoplasmic reticulum] -> ADP [endoplasmic reticulum] + Bilirubin diglucuronide [extracellular space] + Hydrogen Ion [endoplasmic reticulum] + Phosphate [endoplasmic reticulum]
   Genes: ABCC3

923. Free Diffusion
   Hydrogen sulfide [cytosol] <-> Hydrogen sulfide [extracellular space]

924. Na (+)Bile Acid Symporter Active Transport
   Sodium [extracellular space] + Taurocholic acid [extracellular space] -> Sodium [cytosol] + Taurocholic acid [cytosol]
   Genes: SLC10A1

925. Concentrative Nucleoside Transporter (Cnt) Tcdb:2.A.41.2.3
   Sodium [extracellular space] + Deoxyadenosine [extracellular space] -> Sodium [cytosol] + Deoxyadenosine [cytosol]
   Genes: SLC28A1 or SLC28A3

926. Concentrative Nucleoside Transporter (Cnt) Tcdb:2.A.41.2.3
   Sodium [extracellular space] + Deoxycytidine [extracellular space] -> Sodium [cytosol] + Deoxycytidine [cytosol]
   Genes: SLC28A1 or SLC28A3

927. Concentrative Nucleoside Transporter (Cnt) Tcdb:2.A.41.2.4
   Sodium [extracellular space] + Deoxyguanosine [extracellular space] -> Sodium [cytosol] + Deoxyguanosine [cytosol]
   Genes: SLC28A2 or SLC28A3

928. ATP Exporter (ATP-E) Tcdb:9.A.6.1.1
   ATP [cytosol] <-> ATP [extracellular space]

929. Glycoside-Pentoside-Hexuronide (Gph):Cation Symporter Tcdb:2.A.28.1.1
   Sodium [extracellular space] + Glycocholic acid [extracellular space] -> Sodium [cytosol] + Glycocholic acid [cytosol]
   Genes: SLC10A1

930. Glycoside-Pentoside-Hexuronide (Gph):Cation Symporter Tcdb:2.A.28.1.1
   2 Sodium [extracellular space] + Chenodeoxycholic acid [extracellular space] -> 2 Sodium [cytosol] + Chenodeoxycholic acid [cytosol]
   Genes: SLC10A1

931. Glycoside-Pentoside-Hexuronide (Gph):Cation Symporter Tcdb:2.A.28.1.1
   2 Sodium [extracellular space] + Taurochenodesoxycholic acid [extracellular space] -> 2 Sodium [cytosol] + Taurochenodesoxycholic acid [cytosol]
   Genes: SLC10A1

932. Glycoside-Pentoside-Hexuronide (Gph):Cation Symporter Tcdb:2.A.28.1.1
   2 Sodium [extracellular space] + Chenodeoxycholic acid glycine conjugate [extracellular space] -> 2 Sodium [cytosol] + Chenodeoxycholic acid glycine conjugate [cytosol]
   Genes: SLC10A1

933. Glycoside-Pentoside-Hexuronide (Gph):Cation Symporter Tcdb:2.A.28.1.1
   2 Sodium [extracellular space] + Lithocholyltaurine [extracellular space] -> 2 Sodium [cytosol] + Lithocholyltaurine [cytosol]
   Genes: SLC10A1

934. Glycoside-Pentoside-Hexuronide (Gph):Cation Symporter Tcdb:2.A.28.1.1
   2 Sodium [extracellular space] + Lithocholic acid glycine conjugate [extracellular space] -> 2 Sodium [cytosol] + Lithocholic acid glycine conjugate [cytosol]
   Genes: SLC10A1

935. Glycoside-Pentoside-Hexuronide (Gph):Cation Symporter Tcdb:2.A.28.1.1
   2 Sodium [extracellular space] + Tauroursodeoxycholate [extracellular space] -> 2 Sodium [cytosol] + Tauroursodeoxycholate [cytosol]
   Genes: SLC10A1

936. Glycoside-Pentoside-Hexuronide (Gph):Cation Symporter Tcdb:2.A.28.1.1
   2 Sodium [extracellular space] + Glycoursodeoxycholic acid [extracellular space] -> 2 Sodium [cytosol] + Glycoursodeoxycholic acid [cytosol]
   Genes: SLC10A1

937. Glycoside-Pentoside-Hexuronide (Gph):Cation Symporter Tcdb:2.A.28.1.1
   2 Sodium [extracellular space] + Sulfochenodeoxycholate [extracellular space] -> 2 Sodium [cytosol] + Sulfochenodeoxycholate [cytosol]
   Genes: SLC10A1

938. Nucleobase:Cation Symporter-2 (Ncs2) Tcdb:2.A.40.6.1
   2 Sodium [extracellular space] + Ascorbic acid [extracellular space] -> 2 Sodium [cytosol] + Ascorbic acid [cytosol]
   Genes: SLC23A1

939. Concentrative Nucleoside Transporter (Cnt) Tcdb:2.A.41.2.3
   Sodium [extracellular space] + Deoxyuridine [extracellular space] -> Sodium [cytosol] + Deoxyuridine [cytosol]
   Genes: SLC28A1 or SLC28A3

940. Concentrative Nucleoside Transporter (Cnt) Tcdb:2.A.41.2.4
   Sodium [extracellular space] + Deoxyinosine [extracellular space] -> Sodium [cytosol] + Deoxyinosine [cytosol]
   Genes: SLC28A2 or SLC28A3

941. Phosphate Transport In/Out via Na+ Symporter
   1.5 Sodium [extracellular space] + Phosphate [extracellular space] <-> 1.5 Sodium [cytosol] + Phosphate [cytosol]
   Genes: SLC20A1 or SLC20A2

942. Phosphate Transport In/Out via Two Na+ Symporter
   2 Sodium [extracellular space] + Phosphate [extracellular space] <-> 2 Sodium [cytosol] + Phosphate [cytosol]
   Genes: SLC34A3

943. Transport of L-Ascorbate by Svct1 Or Svct2 Transporter
   H2O [cytosol] + 2 Sodium [extracellular space] + ATP [cytosol] + Ascorbic acid [extracellular space] -> Hydrogen Ion [cytosol] + 2 Sodium [cytosol] + ADP [cytosol] + Phosphate [cytosol] + Ascorbic acid [cytosol]
   Genes: SLC23A1 or SLC23A2

944. Transport of D-Galactose from Extracellular Space to Cytosol of Mucosal Cells in Small Intestine
   H2O [cytosol] + 2 Sodium [extracellular space] + ATP [cytosol] + D-Galactose [extracellular space] -> Hydrogen Ion [cytosol] + 2 Sodium [cytosol] + ADP [cytosol] + Phosphate [cytosol] + D-Galactose [cytosol]
   Genes: SLC5A1

945. Uptake of Linoleic Acid
   ATP [cytosol] + CoA [cytosol] + Linoleic acid [extracellular space] -> Pyrophosphate [cytosol] + AMP [cytosol] + Linoleoyl-CoA [cytosol]
   Genes: SLC27A4

946. Adenosine Transport (1:2 Na/Adn Symport)
   2 Sodium [extracellular space] + Adenosine [extracellular space] -> 2 Sodium [cytosol] + Adenosine [cytosol]
   Genes: SLC28A3